# Tyrosine Biosynthesis (PW327525)

Organism: Achromobacter xylosoxidans NBRC 15126 = ATCC 27061
Category: Metabolic
Propagated by homology from PW000806

## Summary
Tyrosine is one of the amino acid used in protein synthesis. The tyrosine biosynthesis pathways is connected with the chorismate biosynthesis pathway. Chorismate biosynthesis produce the chorismate, which can further be converted to prephenate by T-protein. Combined with cofactor, NAD, prephenate has been further converted to 4-Hydroxyphenylpyruvic acid by T-protein with generated NADH and carbon dioxide. Tyrosine aminotransferase catalyzes 4-Hydroxyphenylpyruvic acid to tyrosine, and also converts glutamic acid to oxoglutaric acid. Tyrosine will be further catalyzed into various molecules such as 2-iminoacetate, p-Cresol, 5'Deoxyadenosine and L-Methionine; or it will be exported from cell via the lysine exporter.